Nucleotide Metabolism in an organism or community that the file does not name
Subsystem of microbacterium_CSC_031_model annotated_curated (pnnl-predictive-phenomics/concerto), a genome-scale metabolic model of an organism or community that the file does not name. It holds 5 reactions.
The model file names no subsystems; reactions are grouped by the subsystem or pathway that their identifiers have in BiGG, VMH, KEGG or MetaCyc, so a group may be only a fragment of its pathway.

- AMP + Inorganic triphosphate <=> ADP + Diphosphate in the C_c. Adenylate kinase (Inorganic triphosphate) (EC 2.7.4.3), no gene assigned.
- ATP [C_c] + Ammonium [C_c] + UTP [C_c] => ADP [C_c] + CTP [C_c] + 2 H+ [cytosol] + Phosphate [C_c]. CTP synthase  NH3 (EC 6.3.4.2), no gene assigned.
- ATP [C_c] + Deoxyribose [C_c] => 2-Deoxy-D-ribose 5-phosphate [C_c] + ADP [C_c] + H+ [cytosol]. Deoxyribokinase, no gene assigned.
- ATP + L-Glutamate + TRNA (Glu) => AMP + L-Glutamyl-tRNA(Glu) + Diphosphate in the C_c. Glutamyl-tRNA synthetase, no gene assigned.
- 5-Methylcytosine [C_c] + H2O [cytosol] + H+ [cytosol] => Ammonium [C_c] + Thymine [C_c]. 5-Methylcytosine aminohydrolase (EC 3.5.4.1), no gene assigned.